Xenobiotics metabolism in Escherichia coli KTE71
Subsystem of AGORA2 Escherichia coli KTE71, a genome-scale metabolic model of Escherichia coli KTE71, version 2.01. It holds 38 reactions and 43 genes.

reaction | equation | compartment | EC | gene rule | PMID
AMMCL: 2-Aryl-2-methylmalonate carboxy-lyase | 2-Aryl-2-methylmalonate + proton <=> 2-Arylpropionate + Carbon dioxide | cytosol | - | WP_001283490.1 or A1UE_RS08350 | -
APOR: alcophosphamide:NAD+ oxidoreductase | Aldophosphamide + proton + Nicotinamide adenine dinucleotide - reduced <=> Alcophosphamide + Nicotinamide adenine dinucleotide | cytosol | - | A1UE_RS13700 or A1UE_RS01975 or WP_000061769.1 or WP_001058802.1 or A1UE_RS14960 or WP_000741518.1 or A1UE_RS22000 | -
CBZALDDH: 2-carboxybenzaldehyde dehydrogenase | Water + Nicotinamide adenine dinucleotide + o-Formylbenzoic acid <=> 2 proton + Nicotinamide adenine dinucleotide - reduced + Phthalate | cytosol | - | WP_000799956.1 or A1UE_RS02760 | -
CHAOR: Cyclohexylamine:oxygen oxidoreductase (deaminating) | Cyclohexylamine + Water + O2 => Cyclohexanone + Hydrogen peroxide + Ammonium | cytosol | - | A1UE_RS07320 or WP_001094491.1 | -
HCHACHL: (1-Hydroxycyclohexan-1-yl)acetyl-CoA cyclohexanone-lyase | (1-Hydroxycyclohexan-1-yl)acetyl-CoA <=> Acetyl-CoA + Cyclohexanone + proton | cytosol | - | A1UE_RS19715 or WP_001013499.1 | -
CHDAH: cyclohexane-1,2-dione acylhydrolase (decyclizing) | 6-Oxohexanoate + proton <=> Cyclohexan-1,2-dione + Water | cytosol | - | A1UE_RS13250 | -
CLCMBCT: cis-2-Chloro-4-carboxymethylenebut-2-en-1,4-olide cis-trans-isomerase | cis-2-Chlorodienelactone <=> trans-2-Chlorodienelactone | cytosol | - | A1UE_RS13245 or WP_016241254.1 | -
CLPOR: cis-3-Chloro-2-propene-1-ol:NAD+ oxidoreductase | cis-3-Chloro-2-propene-1-ol + Nicotinamide adenine dinucleotide <=> cis-3-Chloroallyl aldehyde + proton + Nicotinamide adenine dinucleotide - reduced | cytosol | - | WP_000741518.1 or A1UE_RS22000 or WP_000061769.1 or A1UE_RS01975 or A1UE_RS13700 or A1UE_RS14960 or WP_001058802.1 | -
CSPRNAH: Cephalosporin-C acetylhdrolase | Cephalosporin C + Water <=> Acetate + Deacetylcephalosporin C + proton | cytosol | - | WP_001336442.1 | -
DCAMT: Malonyl-CoA:3,4-dichloroaniline N-malonyltransferase | 3,4-Dichloroaniline + Malonyl-CoA <=> N-(3,4-Dichlorophenyl)-malonamate + Coenzyme A | cytosol | - | A1UE_RS13770 or WP_000187925.1 | -
DCMTHCL: Dichloromethane chloride-lyase (chloride-hydrolysing) | Dichloromethane + Water <=> 2 Hydrochloric Acid + formaldehyde | cytosol | - | A1UE_RS00820 or WP_000281668.1 or A1UE_RS04650 | -
FALDOR: formaldehyde:NAD+ oxidoreductase (mycothiol-formylating) | formaldehyde + Mycothiol + Nicotinamide adenine dinucleotide <=> proton + Nicotinamide adenine dinucleotide - reduced + S-Formylmycothiol | cytosol | - | WP_000799956.1 or A1UE_RS02760 | -
DHFUAH: 5,6-dihydro-5-fluorouracil amidohydrolase | 5,6-Dihydro-5-fluorouracil + Water <=> alpha-Fluoro-beta-ureidopropionic acid + proton | cytosol | - | A1UE_RS22405 | -
DOFCAH: 5-deoxy-5-fluorocytidine aminohydrolase | 5-Deoxy-5-fluorocytidine + Water + proton <=> 5-Deoxy-5-fluorouridine + Ammonium | cytosol | - | A1UE_RS18975 | -
FASPIH: N-Formimino-L-aspartate iminohydrolase | Water + N-Formimino-L-aspartate <=> N-Formyl-L-aspartate + Ammonium | cytosol | - | A1UE_RS19040 | -
FDOUPT: ATP:5-fluorodeoxyuridine 5-phosphotransferase | 5-Fluorodeoxyuridine + ATP <=> 5-Fluorodeoxyuridine monophosphate + ADP | cytosol | - | WP_001173676.1 | -
FUDNPT: ATP:5-fluorouridine 5-phosphotransferase | 5-Fluorouridine + ATP <=> 5-Fluorouridine monophosphate + ADP | cytosol | - | WP_000808392.1 or A1UE_RS05775 | -
FUMNPRT: 5-fluorouridine monophosphate:diphosphate phospho-alpha-D-ribosyl-transferase | 5-Fluorouracil + proton + 5-Phospho-alpha-D-ribose 1-diphosphate <=> 5-Fluorouridine monophosphate + Diphosphate | cytosol | - | WP_000334220.1 or A1UE_RS08590 | -
GEMPPT: ATP:guanidinoethyyl-methyl-phosphate phosphotransferase | ATP + Guanidinoethyl methyl phosphate <=> ADP + proton + N-Phosphoguanidinoethyl methyl phosphate | cytosol | - | WP_000529576.1 or A1UE_RS07765 | -
HBZLFCL: 4-Hydroxybenzoylformate carboxy-lyase | 4-Hydroxybenzoylformate + proton <=> 4-Hydroxybenzaldehyde (iJN746) + Carbon dioxide | cytosol | - | A1UE_RS11475 | -
HMR_7038: Trichloroethanol:NAD+ Oxidoreductase | Chloral Hydrate + proton + Nicotinamide adenine dinucleotide - reduced => Trichloroethanol + Water + Nicotinamide adenine dinucleotide | cytosol | 1.1.1.1 | WP_000061769.1 or A1UE_RS13700 or A1UE_RS01975 or A1UE_RS14960 or WP_001058802.1 or WP_000741518.1 or A1UE_RS22000 | -
HMSALDOR: 4-Hydroxymethylsalicylaldehyde: NAD+ Oxidoreductase | 2-Hydroxy-4-hydroxymethyl-benzaldehyde + Water + Nicotinamide adenine dinucleotide <=> 4-Hydroxymethylsalicylate + 2 proton + Nicotinamide adenine dinucleotide - reduced | cytosol | - | A1UE_RS02760 or WP_000799956.1 | -
HNALDOR: 1-Hydroxy-2-naphthaldehyde: NAD+ Oxidoreductase | 1-Hydroxy-2-naphthaldehyde + Water + Nicotinamide adenine dinucleotide <=> 1-Hydroxy-2-naphthoate + 2 proton + Nicotinamide adenine dinucleotide - reduced | cytosol | - | WP_000799956.1 or A1UE_RS02760 | -
HOCHCCOAH: 2-hydroxy-6-oxocyclohexane-1-carbonyl-CoA hydrolase (decyclizing) | 6-Oxo-2-hydroxycyclohexane-1-carboxyl-CoA + Water <=> 3-Hydroxypimelyl-CoA + proton | cytosol | - | A1UE_RS19730 | -
HPTHOOR: 4-hydroxy-5-phenyltetrahydro-1,3-oxazin-2-one:NAD+ oxidoreductase | 4-Hydroxy-5-phenyltetrahydro-1,3-oxazin-2-one + Nicotinamide adenine dinucleotide <=> 5-Phenyl-1,3-oxazinane-2,4-dione + proton + Nicotinamide adenine dinucleotide - reduced | cytosol | - | A1UE_RS22000 or WP_000741518.1 or A1UE_RS14960 or WP_001058802.1 or A1UE_RS13700 or A1UE_RS01975 or WP_000061769.1 | -
IPBET: 3-Isopropylbut-3-enoyl-CoA thioesterase | 3-Isopropylbut-3-enoyl-CoA + Water <=> 3-Isopropylbut-3-enoic acid + Coenzyme A + 2 proton | cytosol | - | A1UE_RS19730 | -
KCHCCOAH: 2-Ketocyclohexane-1-carboxyl-CoA Hydrolase | 2-Oxocyclohexane-1-carbonyl-CoA + Water <=> 2 proton + Pimeloyl-CoA | cytosol | - | A1UE_RS19730 | -
MDOCPPT: ATP:5-methyldeoxycytidine-5-phosphate phosphotransferase | ATP + Deoxy-5-methylcytidylate <=> 5-Methyldeoxycytidine diphosphate + ADP | cytosol | - | WP_000224573.1 | -
MSALDOR: 3-Methylsalicylaldehyde: NAD+ Oxidoreductase | Water + 2-Hydroxy-3-methylbenzaldehyde + Nicotinamide adenine dinucleotide <=> 3-Methylsalicylate + 2 proton + Nicotinamide adenine dinucleotide - reduced | cytosol | - | A1UE_RS02760 or WP_000799956.1 | -
NPTHALDOR: 1-Naphthaldehyde: NAD+ Oxidoreductase | 1-Naphthaldehyde + Water + Nicotinamide adenine dinucleotide <=> alpha-Naphthoic acid + 2 proton + Nicotinamide adenine dinucleotide - reduced | cytosol | - | A1UE_RS02760 or WP_000799956.1 | -
NPTHLTOR: 2-Naphthaldehyde: NAD+ Oxidoreductase | 2-Naphthaldehyde + Water + Nicotinamide adenine dinucleotide <=> beta-Naphthoic acid + 2 proton + Nicotinamide adenine dinucleotide - reduced | cytosol | - | A1UE_RS02760 or WP_000799956.1 | -
PCNH: Penicillin hydrolase | Water + Penicillin <=> proton + Penicilloic acid | cytosol | - | A1UE_RS22405 | -
PENTAMH: Pentanamide amidohydrolase | Water + Pentanamide <=> Valeric Acid + Ammonium | cytosol | - | WP_000912724.1 | -
PNCLNH: Penicillin G Hydrolase | Water + Penicillin G => Benzylpenicilloic acid + proton | cytosol | - | A1UE_RS22405 | -
PPDMCOR: 2-phenyl-1,3-propanediol monocarbamate:NAD+ oxidoreductase | 2-Phenyl-1,3-propanediol monocarbamate + Nicotinamide adenine dinucleotide <=> 3-Carbamoyl-2-phenylpropionaldehyde + proton + Nicotinamide adenine dinucleotide - reduced | cytosol | - | A1UE_RS01975 or A1UE_RS13700 or WP_000061769.1 or A1UE_RS14960 or WP_001058802.1 or WP_000741518.1 or A1UE_RS22000 | -
TCLPOR: trans-3-Chloro-2-propene-1-ol:NAD+ oxidoreductase | Nicotinamide adenine dinucleotide + trans-3-Chloro-2-propene-1-ol <=> proton + Nicotinamide adenine dinucleotide - reduced + trans-3-Chloroallyl aldehyde | cytosol | - | WP_000741518.1 or A1UE_RS22000 or WP_000061769.1 or A1UE_RS13700 or A1UE_RS01975 or WP_001058802.1 or A1UE_RS14960 | -
TIMNPOR: 6-thioinosine 5-monophosphate:NAD+ oxidoreductase | 6-Thioinosine 5-monophosphate + Water + Nicotinamide adenine dinucleotide <=> 6-Thioxanthine 5-monophosphate + proton + Nicotinamide adenine dinucleotide - reduced | cytosol | - | WP_001299507.1 | -
VMCNPT: ATP:viomycin O-phosphotransferase | ATP + Viomycin <=> ADP + proton + O-Phosphoviomycin | cytosol | - | A1UE_RS06665 or A1UE_RS23510 or WP_000024297.1 or WP_000002907.1 | -